Inositol phosphate metabolism in Filifactor alocis (strain ATCC 35896 / D40 B5)
Subsystem of Path2Models BMID000000140685, a genome-scale metabolic model of Filifactor alocis (strain ATCC 35896 / D40 B5). It holds 1 reaction and 2 genes.
The model assigns no subsystems; reactions are grouped by the KEGG pathway of their KEGG reaction, so a group may be only a fragment of its pathway. Arrows are two-way because the pipeline did not curate directions.

- glycerone phosphate <=> D-glyceraldehyde 3-phosphate in the intracellular. D-glyceraldehyde-3-phosphate aldose-ketose-isomerase (EC 5.3.1.1), encoded by tpiA [HMPREF0389_00565] or MetaCyc_GHHW_1016_MONOMER.